iCN718 strain model 470.2675: Nucleotide sugars metabolism
Organism: Acinetobacter baumannii strain 470.2675
5 reactions and 1 gene.

- DTTP C10H13N2O14P3 + D-Glucose 1-phosphate + H+ => DTDPglucose + Diphosphate in the cytosol. Glucose-1-phosphate thymidylyltransferase (EC 2.7.7.24), no gene assigned.
- DTDPglucose => DTDP-4-dehydro-6-deoxy-D-glucose + H2O in the cytosol. DTDPglucose 4,6-dehydratase (EC 4.2.1.46), no gene assigned.
- DTDP-4-dehydro-6-deoxy-D-glucose => DTDP-4-dehydro-6-deoxy-L-mannose in the cytosol. DTDP-4-dehydrorhamnose 3,5-epimerase (EC 5.1.3.13), no gene assigned.
- DTDP-4-dehydro-6-deoxy-L-mannose + H+ + NADPH => DTDP-L-rhamnose + NADP+ in the cytosol. DTDP-4-dehydrorhamnose reductase (EC 1.1.1.133), no gene assigned.
- DTDPglucose <=> Dtdp-galactose in the cytosol. UDPglucose 4-epimerase, encoded by ABAYE1562.